cis-zeatin biosynthesis in an organism or community that the file does not name
Subsystem of Generated from BioCyc Pathway/Genome Database (bernardnguyen/RetSynth), a genome-scale metabolic model of an organism or community that the file does not name. It holds 6 reactions and 2 genes.

reaction | equation | compartment | EC | gene rule | PMID
RXN-4542: rxn07868 | cis-zeatin riboside monophosphate + H2O -> cis-zeatin riboside + phosphate | CCO-CYTOSOL | - | - | -
RXN-4541-CPD-4442/WATER//CPD-10330/CPD-4441.35. | cis-zeatin riboside + H2O -> alpha-D-ribofuranose + cis-zeatin | CCO-CYTOSOL | - | - | -
RXN-4541-CPD-4442/WATER//CPD0-1108/CPD-4441.35. | cis-zeatin riboside + H2O -> beta-D-ribofuranose + cis-zeatin | CCO-CYTOSOL | - | - | -
RXN-4541: rxn07869 | cis-zeatin riboside + H2O -> D-ribofuranose + cis-zeatin | CCO-CYTOSOL | - | - | -
RXN0-6274: IPP transferase | dimethylallyl diphosphate + an adenosine37 in tRNA -> N6-dimethylallyladenosine37 in tRNA + diphosphate | CCO-CYTOSOL | 2.5.1.75 | (b4171) or (AT2G27760) | -
RXN-4544 | N6-dimethylallyladenosine37 in tRNA + oxygen + a reduced electron acceptor -> cis-hydroxy-prenyl-tRNA + H2O + an oxidized electron acceptor | CCO-CYTOSOL | - | - | -